Cardiolipin Biosynthesis CL(16:0/18:1(9Z)/22:5(4Z,7Z,10Z,13Z,16Z)/20:3(11Z,14Z,17Z)) (SMP0280663)

Organism: Mus musculus
Category: Metabolite Pathway / Metabolic

Description:
Cardiolipin (CL) is an important component of the inner mitochondrial membrane where it constitutes about 20% of the total lipid composition. It is essential for the optimal function of numerous enzymes that are involved in mitochondrial energy metabolism (Wikipedia). Cardiolipin biosynthesis occurs mainly in the mitochondria, but there also exists an alternative synthesis route for CDP-diacylglycerol that takes place in the endoplasmic reticulum. This second route may supplement this pathway. All membrane-localized enzymes are coloured dark green in the image. First, dihydroxyacetone phosphate (or glycerone phosphate) from glycolysis is used by the cytosolic enzyme glycerol-3-phosphate dehydrogenase [NAD(+)] to synthesize sn-glycerol 3-phosphate. Second, the mitochondrial outer membrane enzyme glycerol-3-phosphate acyltransferase esterifies an acyl-group to the sn-1 position of sn-glycerol 3-phosphate to form 1-acyl-sn-glycerol 3-phosphate (lysophosphatidic acid or LPA). Third, the enzyme 1-acyl-sn-glycerol-3-phosphate acyltransferase converts LPA into phosphatidic acid (PA or 1,2-diacyl-sn-glycerol 3-phosphate) by esterifying an acyl-group to the sn-2 position of the glycerol backbone. PA is then transferred to the inner mitochondrial membrane to continue cardiolipin synthesis. Fourth, magnesium-dependent phosphatidate cytidylyltransferase catalyzes the conversion of PA into CDP-diacylglycerol. Fifth, CDP-diacylglycerol--glycerol-3-phosphate 3-phosphatidyltransferase synthesizes phosphatidylglycerophosphate (PGP). Sixth, phosphatidylglycerophosphatase and protein-tyrosine phosphatase dephosphorylates PGP to form phosphatidylglycerol (PG). Last, cardiolipin synthase catalyzes the synthesis of cardiolipin by transferring a phosphatidyl group from a second CDP-diacylglycerol to PG. It requires a divalent metal cation cofactor.

Reactions among these elements:
1. Dihydroxyacetone phosphate + NADH => Glycerol 3-phosphate + NAD; catalysed by Glycerol-3-phosphate dehydrogenase [NAD(+)], cytoplasmic (Gpd1)
2. LysoPA(16:0/0:0) + Oleoyl-CoA => PA(16:0/18:1(9Z)) + Coenzyme A; catalysed by 1-Acyl-sn-glycerol-3-phosphate acyltransferase epsilon (Agpat5)
3. Cytidine triphosphate + PA(16:0/18:1(9Z)) => Pyrophosphate + CDP-DG(16:0/18:1(9Z)); catalysed by Phosphatidate cytidylyltransferase 2 (Cds2)
4. CDP-DG(16:0/18:1(9Z)) + Glycerol 3-phosphate => PGP(16:0/18:1(9Z)) + Cytidine monophosphate; catalysed by CDP-diacylglycerol--glycerol-3-phosphate 3-phosphatidyltransferase, mitochondrial (Pgs1)

Proteins:
Glycerol-3-phosphate dehydrogenase [NAD(+)], cytoplasmic (Gpd1, P13707); Glycerol-3-phosphate dehydrogenase [NAD(+)], cytoplasmic (Gpd1, Q5DTS5); 1-Acyl-sn-glycerol-3-phosphate acyltransferase epsilon (Agpat5, Q9D1E8); 1-acyl-sn-glycerol-3-phosphate acyltransferase epsilon (Agpat5, Q8CGN6); Phosphatidate cytidylyltransferase 2 (Cds2, Q99L43); Phosphatidate cytidylyltransferase 2 (Cds2, Q6NSU1); CDP-diacylglycerol--glycerol-3-phosphate 3-phosphatidyltransferase, mitochondrial (Pgs1, Q8BHF7); CDP-diacylglycerol--glycerol-3-phosphate 3-phosphatidyltransferase, mitochondrial (Pgs1, Q8R4R7); Phosphatidylglycerophosphatase and protein-tyrosine phosphatase 1 (Ptpmt1, Q66GT5); Phosphatidylglycerophosphatase and protein-tyrosine phosphatase 1 (Ptpmt1, Q9D622); Glycerol-3-phosphate acyltransferase; Cardiolipin synthase

Genes in the diagram:
Gpam, Crls1

Metabolites:
CDP-DG(16:0/18:1(9Z)); Coenzyme A; Cytidine monophosphate; Cytidine triphosphate; Dihydroxyacetone phosphate; Glycerol 3-phosphate; Hydrogen Ion; LysoPA(16:0/0:0); NAD; NADH; Oleoyl-CoA; PA(16:0/18:1(9Z)); PG(16:0/16:0); PGP(16:0/18:1(9Z)); Phosphate; Pyrophosphate; Water

References:
PMID 3027100, PMID 3755721, PMID 3015943, PMID 1721057, PMID 16682971, PMID 16141072